A KEGG organism pathway
Organism: Sphingopyxis sp. 113P3 (Prokaryotes > Bacteria > Alphaproteobacteria > Sphingopyxis) (part 8 of 8)
Genes are placed on KEGG's reference pathway by orthology. The organism may not use every step.

## Further reactions
- sn-Glycerol 3-phosphate <=> 1-Acyl-sn-glycerol 3-phosphate. Acyl phosphate + sn-Glycerol 3-phosphate <=> 1-Acyl-sn-glycerol 3-phosphate + Orthophosphate (R12241, EC 2.3.1.275). Catalysed by acyl phosphate:glycerol-3-phosphate acyltransferase: LH20_11640.
- 1-Organyl-2-lyso-sn-glycero-3-phosphocholine <=> 1-Radyl-2-acyl-sn-glycero-3-phosphocholine. 1-Radyl-2-acyl-sn-glycero-3-phosphocholine + H2O <=> 1-Organyl-2-lyso-sn-glycero-3-phosphocholine + Carboxylate (R07387, EC 3.1.1.4). Catalysed by TAG lipase / steryl ester hydrolase / phospholipase A2 / LPA acyltransferase: LH20_13880.
- Phytic acid <=> D-myo-Inositol 1,2,4,5,6-pentakisphosphate. Phytic acid + H2O <=> D-myo-Inositol 1,2,4,5,6-pentakisphosphate + Orthophosphate (R03371, EC 3.1.3.8). Catalysed by 3-phytase: LH20_06375, LH20_18240.
- 5-Dehydro-4-deoxy-D-glucuronate <=> (4S)-4,6-Dihydroxy-2,5-dioxohexanoate (R04383, EC 5.3.1.17). Catalysed by 4-deoxy-L-threo-5-hexosulose-uronate ketol-isomerase: LH20_18795.
- Ethanolamine <=> Acetaldehyde. Ethanolamine <=> Acetaldehyde + Ammonia (R00749, EC 4.3.1.7). Catalysed by ethanolamine ammonia-lyase large subunit: LH20_03085; ethanolamine ammonia-lyase small subunit: LH20_03080.
- CDP-diacylglycerol <=> Phosphatidylglycerophosphate. CDP-diacylglycerol + sn-Glycerol 3-phosphate <=> CMP + Phosphatidylglycerophosphate (R01801, EC 2.7.8.5). Catalysed by CDP-diacylglycerol---glycerol-3-phosphate 3-phosphatidyltransferase: LH20_09825.
- Cardiolipin <=> Phosphatidylglycerol. 2 Phosphatidylglycerol <=> Cardiolipin + Glycerol (R07390, EC 2.7.8.-). Catalysed by cardiolipin synthase A/B: LH20_06855, LH20_11780.
- D-Glucose 6-phosphate <=> D-Glucose. ATP + D-Glucose <=> ADP + D-Glucose 6-phosphate (R00299, EC 2.7.1.2). Catalysed by glucokinase: LH20_10430.
- D-Glucose 6-phosphate <=> D-Fructose 6-phosphate (R00771, EC 5.3.1.9). Catalysed by glucose-6-phosphate isomerase: LH20_11680.
- Glutathione <=> Cys-Gly. Glutathione + H2O <=> Cys-Gly + L-Glutamate (R00494, EC 3.4.19.13). Catalysed by gamma-glutamyltranspeptidase / glutathione hydrolase: LH20_00960, LH20_00965, LH20_02635.
- Cys-Gly <=> Glycine + L-Cysteine. Cys-Gly + H2O <=> L-Cysteine + Glycine (R00899, EC 3.4.11.1, 3.4.11.2). Catalysed by leucyl aminopeptidase: LH20_02805; aminopeptidase N: pepN (LH20_02280).
- Glutathione <=> (5-L-Glutamyl)-L-amino acid. Glutathione + L-Amino acid <=> Cys-Gly + (5-L-Glutamyl)-L-amino acid (R01262, EC 2.3.2.2). Catalysed by gamma-glutamyltranspeptidase / glutathione hydrolase: LH20_00960, LH20_00965, LH20_02635.
- Glutathione <=> R-S-Glutathione. RX + Glutathione <=> Halide + R-S-Glutathione (R03522, EC 2.5.1.18). Catalysed by glutathione S-transferase: LH20_00055, LH20_00095, LH20_00130, LH20_03980, LH20_06865, LH20_07140, LH20_07315, LH20_07395, LH20_08090, LH20_13670, LH20_14325, LH20_17555.
- R-S-Glutathione <=> R-S-Cysteinylglycine. R-S-Glutathione + H2O <=> R-S-Cysteinylglycine + L-Glutamate (R03916, EC 2.3.2.2). Catalysed by gamma-glutamyltranspeptidase / glutathione hydrolase: LH20_00960, LH20_00965, LH20_02635.
- R-S-Cysteinylglycine <=> S-Substituted L-cysteine. R-S-Cysteinylglycine + H2O <=> S-Substituted L-cysteine + Glycine (R04951, EC 3.4.11.1, 3.4.11.2). Catalysed by leucyl aminopeptidase: LH20_02805; aminopeptidase N: pepN.
- Glutathione disulfide <=> Glutathione. 2 Glutathione + NADP+ <=> Glutathione disulfide + NADPH + H+ (R00115, EC 1.8.1.7). Catalysed by glutathione reductase (NADPH): LH20_03800, LH20_11685.
- Glutathione disulfide <=> Glutathione. Hydrogen peroxide + 2 Glutathione <=> Glutathione disulfide + 2 H2O (R00274, EC 1.11.1.9). Catalysed by glutathione peroxidase: LH20_11490.
- Glutathione disulfide <=> Glutathione. 2 Glutathione + ROOH <=> Glutathione disulfide + H2O + ROH (R12578, EC 1.11.1.27). Catalysed by glutaredoxin/glutathione-dependent peroxiredoxin: LH20_16475.
- Nitroalkane <=> Nitrite. Ethylnitronate + Oxygen + Reduced FMN <=> Acetaldehyde + Nitrite + FMN + H2O (R00025, EC 1.13.12.16). Catalysed by nitronate monooxygenase: LH20_07810, LH20_14925, LH20_19575.
- 4-Hydroxy-2-oxoglutarate <=> Glyoxylate. 4-Hydroxy-2-oxoglutarate <=> Pyruvate + Glyoxylate (R00470, EC 4.1.3.42). Catalysed by 2-dehydro-3-deoxyphosphogluconate aldolase / (4S)-4-hydroxy-2-oxoglutarate aldolase: LH20_04325.
- L-Asparagine <=> L-Aspartate. L-Asparagine + H2O <=> L-Aspartate + Ammonia (R00485, EC 3.5.1.1). Catalysed by L-asparaginase: LH20_09530.
- Nitrile <=> Ammonia. Nitrile + 2 H2O <=> Carboxylate + Ammonia (R00540, EC 3.5.5.1). Catalysed by nitrilase: LH20_08400.
- L-Asparagine <=> L-Aspartate. ATP + L-Aspartate + L-Glutamine + H2O <=> AMP + Diphosphate + L-Asparagine + L-Glutamate (R00578, EC 6.3.5.4). Catalysed by asparagine synthase (glutamine-hydrolysing): LH20_05025, LH20_06325, LH20_20470.
- ITP <=> IMP. ITP + H2O <=> IMP + Diphosphate (R00720, EC 3.6.1.66). Catalysed by XTP/dITP diphosphohydrolase: LH20_04340; nucleoside triphosphate diphosphatase: mazG.
- ITP <=> IDP. ATP + IDP <=> ADP + ITP (R00722, EC 2.7.4.6). Catalysed by nucleoside-diphosphate kinase: ndk.
- Ethanol <=> Acetaldehyde. Ethanol + NAD+ <=> Acetaldehyde + NADH + H+ (R00754, EC 1.1.1.1). Catalysed by S-(hydroxymethyl)glutathione dehydrogenase / alcohol dehydrogenase: LH20_15410, LH20_18655.
- ADP-ribose <=> D-Ribose 5-phosphate. ADP-ribose + H2O <=> AMP + D-Ribose 5-phosphate (R01054, EC 3.6.1.13, 3.6.1.-). Catalysed by ADP-ribose diphosphatase: LH20_15010.
- O-Acetyl-L-homoserine <=> L-Homocysteine. O-Acetyl-L-homoserine + Hydrogen sulfide <=> L-Homocysteine + Acetate (R01287, EC 2.5.1.49). Catalysed by O-acetylhomoserine (thiol)-lyase: LH20_11715.
- Acyl-[acyl-carrier protein] <=> trans-2,3-Dehydroacyl-[acyl-carrier protein]. Acyl-[acyl-carrier protein] + NADP+ <=> trans-2,3-Dehydroacyl-[acyl-carrier protein] + NADPH + H+ (R01404, EC 1.3.1.10). Catalysed by enoyl-[acyl-carrier protein] reductase I: LH20_02540.
- 1,4-beta-D-Xylan <=> D-Xylose. D-Xylose + 1,4-beta-D-Xylan <=> 1,4-beta-D-Xylan + H2O (R01433, EC 3.2.1.37). Catalysed by xylan 1,4-beta-xylosidase: LH20_18755.
- Cob(I)alamin <=> Cobamide coenzyme. ATP + Cob(I)alamin <=> Triphosphate + Cobamide coenzyme (R01492, EC 2.5.1.17). Catalysed by cob(I)alamin adenosyltransferase: LH20_18590; cob(I)alamin adenosyltransferase: LH20_21895.
- Deoxycytidine <=> dCMP. dCMP + H2O <=> Deoxycytidine + Orthophosphate (R01664, EC 3.1.3.5). Catalysed by 5'/3'-nucleotidase: LH20_02855.
- Pyridoxal <=> Pyridoxamine. Pyridoxamine + H2O + Oxygen <=> Pyridoxal + Ammonia + Hydrogen peroxide (R01710, EC 1.4.3.5). Catalysed by pyridoxamine 5'-phosphate oxidase: LH20_02525.
- Pyridoxal <=> Pyridoxine. Pyridoxine + Oxygen <=> Pyridoxal + Hydrogen peroxide (R01711, EC 1.4.3.5). Catalysed by pyridoxamine 5'-phosphate oxidase: LH20_02525.
- (R)-S-Lactoylglutathione <=> (R)-Lactate. (R)-S-Lactoylglutathione + H2O <=> Glutathione + (R)-Lactate (R01736, EC 3.1.2.6). Catalysed by hydroxyacylglutathione hydrolase: LH20_02650, LH20_09475.
- O-Acetyl-L-homoserine <=> L-Homoserine. Acetyl-CoA + L-Homoserine <=> CoA + O-Acetyl-L-homoserine (R01776, EC 2.3.1.31). Catalysed by homoserine O-acetyltransferase/O-succinyltransferase: metX.
- O-Acetyl-L-homoserine <=> L-Homocysteine. O-Acetyl-L-homoserine + Thiosulfate + Thioredoxin + H+ <=> L-Homocysteine + Sulfite + Thioredoxin disulfide + Acetate (R02026). Catalysed by O-acetylhomoserine (thiol)-lyase: LH20_11715.
- Imidazole-4-acetaldehyde <=> Imidazole-4-acetate. Imidazole-4-acetaldehyde + NAD+ + H2O <=> Imidazole-4-acetate + NADH + H+ (R04065, EC 1.2.1.3). Catalysed by aldehyde dehydrogenase (NAD+): LH20_13080, LH20_16385, LH20_19520.
- Arachidonate <=> Phosphatidylcholine. Phosphatidylcholine + H2O <=> 1-Acyl-sn-glycero-3-phosphocholine + Arachidonate (R01317, EC 3.1.1.4). Catalysed by TAG lipase / steryl ester hydrolase / phospholipase A2 / LPA acyltransferase: LH20_13880.
- Nicotinamide-beta-riboside <=> Nicotinamide D-ribonucleotide. Nicotinamide D-ribonucleotide + H2O <=> Nicotinamide-beta-riboside + Orthophosphate (R02323, EC 3.1.3.5). Catalysed by 5'/3'-nucleotidase: LH20_02855.
- Nicotinamide D-ribonucleotide <=> NAD+. NAD+ + H2O <=> AMP + Nicotinamide D-ribonucleotide (R00103, EC 3.6.1.22, 3.6.1.9). Catalysed by NAD+ diphosphatase: LH20_00300; nucleoside triphosphate diphosphatase: mazG.
- Nicotinamide D-ribonucleotide <=> NAD+. ATP + Nicotinamide D-ribonucleotide <=> Diphosphate + NAD+ (R00137, EC 2.7.7.18). Catalysed by nicotinate-nucleotide adenylyltransferase: LH20_15215.
- Nicotinamide D-ribonucleotide <=> Nicotinate D-ribonucleotide. Nicotinamide D-ribonucleotide + H2O <=> Nicotinate D-ribonucleotide + Ammonia (R02322, EC 3.5.1.42). Catalysed by nicotinamide-nucleotide amidase: LH20_08330, LH20_11845.
- Deoxycytidine <=> Deoxyuridine. Deoxycytidine + H2O <=> Deoxyuridine + Ammonia (R02485, EC 3.5.4.5). Catalysed by cytidine deaminase: LH20_08450.
- Deoxyuridine <=> dUMP. ATP + Deoxyuridine <=> ADP + dUMP (R02099, EC 2.7.1.21). Catalysed by thymidine kinase: LH20_03465.
- Deoxyuridine <=> dUMP. dUMP + H2O <=> Deoxyuridine + Orthophosphate (R02102, EC 3.1.3.5). Catalysed by 5'/3'-nucleotidase: LH20_02855.
- (R)-S-Lactoylglutathione <=> Methylglyoxal. (R)-S-Lactoylglutathione <=> Glutathione + Methylglyoxal (R02530, EC 4.4.1.5). Catalysed by lactoylglutathione lyase: LH20_02655, LH20_22160.
- beta-D-Fructose 6-phosphate <=> alpha-D-Glucose 6-phosphate. alpha-D-Glucose 6-phosphate <=> beta-D-Fructose 6-phosphate (R02740, EC 5.3.1.9). Catalysed by glucose-6-phosphate isomerase: LH20_11680.
- 3-Oxoacyl-[acyl-carrier protein] <=> (3R)-3-Hydroxyacyl-[acyl-carrier protein]. (3R)-3-Hydroxyacyl-[acyl-carrier protein] + NADP+ <=> 3-Oxoacyl-[acyl-carrier protein] + NADPH + H+ (R02767, EC 1.1.1.100). Catalysed by 3-oxoacyl-[acyl-carrier protein] reductase: LH20_00360, LH20_02950, LH20_03895, LH20_08360, LH20_13190, LH20_13195, LH20_13205, LH20_13210, LH20_13735, LH20_14585, LH20_14790, LH20_16485.
- (3R)-3-Hydroxyacyl-[acyl-carrier protein] <=> trans-2,3-Dehydroacyl-[acyl-carrier protein]. (3R)-3-Hydroxyacyl-[acyl-carrier protein] <=> trans-2,3-Dehydroacyl-[acyl-carrier protein] + H2O (R10208, EC 4.2.1.59). Catalysed by 3-hydroxyacyl-[acyl-carrier-protein] dehydratase: LH20_13945.
- UDP-N-acetylmuramoyl-L-alanine <=> UDP-N-acetylmuramoyl-L-alanyl-D-glutamate. ATP + UDP-N-acetylmuramoyl-L-alanine + D-Glutamate <=> ADP + Orthophosphate + UDP-N-acetylmuramoyl-L-alanyl-D-glutamate (R02783, EC 6.3.2.9). Catalysed by UDP-N-acetylmuramoylalanine--D-glutamate ligase: LH20_14525.
- UDP-N-acetylmuramoyl-L-alanyl-gamma-D-glutamyl-L-lysine <=> UDPMurNAc(oyl-L-Ala-D-gamma-Glu-L-Lys-D-Ala-D-Ala). ATP + UDP-N-acetylmuramoyl-L-alanyl-gamma-D-glutamyl-L-lysine + D-Alanyl-D-alanine <=> ADP + Orthophosphate + UDPMurNAc(oyl-L-Ala-D-gamma-Glu-L-Lys-D-Ala-D-Ala) (R04573, EC 6.3.2.10). Catalysed by UDP-N-acetylmuramoyl-tripeptide--D-alanyl-D-alanine ligase: LH20_14535.
- UDPMurNAc(oyl-L-Ala-D-gamma-Glu-L-Lys-D-Ala-D-Ala) <=> MurAc(oyl-L-Ala-D-gamma-Glu-L-Lys-D-Ala-D-Ala)-diphospho-undecaprenol. UDPMurNAc(oyl-L-Ala-D-gamma-Glu-L-Lys-D-Ala-D-Ala) + di-trans,poly-cis-Undecaprenyl phosphate <=> UMP + MurAc(oyl-L-Ala-D-gamma-Glu-L-Lys-D-Ala-D-Ala)-diphospho-undecaprenol (R05629, EC 2.7.8.13). Catalysed by phospho-N-acetylmuramoyl-pentapeptide-transferase: mraY.
- MurAc(oyl-L-Ala-D-gamma-Glu-L-Lys-D-Ala-D-Ala)-diphospho-undecaprenol <=> Undecaprenyl-diphospho-N-acetylmuramoyl-(N-acetylglucosamine)-L-alanyl-gamma-D-glutamyl-L-lysyl-D-alanyl-D-alanine. MurAc(oyl-L-Ala-D-gamma-Glu-L-Lys-D-Ala-D-Ala)-diphospho-undecaprenol + UDP-N-acetyl-alpha-D-glucosamine <=> Undecaprenyl-diphospho-N-acetylmuramoyl-(N-acetylglucosamine)-L-alanyl-gamma-D-glutamyl-L-lysyl-D-alanyl-D-alanine + UDP (R05662, EC 2.4.1.227). Catalysed by UDP-N-acetylglucosamine--N-acetylmuramyl-(pentapeptide) pyrophosphoryl-undecaprenol N-acetylglucosamine transferase: LH20_14515.
- XTP <=> Xanthosine 5'-phosphate. XTP + H2O <=> Xanthosine 5'-phosphate + Diphosphate (R02720, EC 3.6.1.66). Catalysed by XTP/dITP diphosphohydrolase: LH20_04340.
- Pantetheine <=> Pantetheine 4'-phosphate. ATP + Pantetheine <=> ADP + Pantetheine 4'-phosphate (R02971, EC 2.7.1.33). Catalysed by type III pantothenate kinase: LH20_11465.
- Reduced coenzyme F420 <=> Coenzyme F420. Coenzyme F420 + Hydrogen <=> Reduced coenzyme F420 (R03025, EC 1.12.98.1). Catalysed by coenzyme F420 hydrogenase subunit beta: LH20_09100.
- UDP-N-acetylmuramoyl-L-alanine <=> UDP-N-acetylmuramate. ATP + UDP-N-acetylmuramate + L-Alanine <=> ADP + Orthophosphate + UDP-N-acetylmuramoyl-L-alanine (R03193, EC 6.3.2.8). Catalysed by UDP-N-acetylmuramate--alanine ligase: murC (LH20_14510), LH20_14600.
- 4-Trimethylammoniobutanal <=> 4-Trimethylammoniobutanoate. 4-Trimethylammoniobutanal + NAD+ + H2O <=> 4-Trimethylammoniobutanoate + NADH + H+ (R03283, EC 1.2.1.3). Catalysed by aldehyde dehydrogenase (NAD+): LH20_13080, LH20_16385, LH20_19520.
- 3-(2,3-Dihydroxyphenyl)propanoate <=> 2-Hydroxy-6-oxonona-2,4-diene-1,9-dioate. 3-(2,3-Dihydroxyphenyl)propanoate + Oxygen <=> 2-Hydroxy-6-oxonona-2,4-diene-1,9-dioate (R04376, EC 1.13.11.16). Catalysed by 2,3-dihydroxyphenylpropionate 1,2-dioxygenase: LH20_19530.
- 2-Carboxy-2,5-dihydro-5-oxofuran-2-acetate <=> 2-Oxo-2,3-dihydrofuran-5-acetate. 2-Carboxy-2,5-dihydro-5-oxofuran-2-acetate <=> 2-Oxo-2,3-dihydrofuran-5-acetate + CO2 (R03470, EC 4.1.1.44). Catalysed by 4-carboxymuconolactone decarboxylase: LH20_02075.
- 3'-AMP <=> Adenosine. 3'-AMP + H2O <=> Adenosine + Orthophosphate (R01562, EC 3.1.3.6). Catalysed by 5'/3'-nucleotidase: LH20_02855.
- 3'-UMP <=> Uridine. 3'-UMP + H2O <=> Uridine + Orthophosphate (R01877, EC 3.1.3.6). Catalysed by 5'/3'-nucleotidase: LH20_02855.
- Carbamate <=> Carbamoyl phosphate. ATP + Carbamate <=> ADP + Carbamoyl phosphate (R01395, EC 6.3.5.5). Catalysed by carbamoyl-phosphate synthase large subunit: LH20_15025; carbamoyl-phosphate synthase small subunit: LH20_15035.
- D-Allose 6-phosphate <=> D-Allulose 6-phosphate (R09030, EC 5.3.1.6). Catalysed by ribose 5-phosphate isomerase B: LH20_07545.
- L-Selenocysteine <=> L-Alanine + Hydrogen selenide. L-Selenocysteine + Reduced acceptor <=> Hydrogen selenide + L-Alanine + Acceptor (R03599, EC 4.4.1.16). Catalysed by cysteine desulfurase / selenocysteine lyase: LH20_02620.
- Linoleate <=> Phosphatidylcholine. Phosphatidylcholine + H2O <=> 1-Acyl-sn-glycero-3-phosphocholine + Linoleate (R07064, EC 3.1.1.4). Catalysed by TAG lipase / steryl ester hydrolase / phospholipase A2 / LPA acyltransferase: LH20_13880.
- Phylloquinone <=> Phylloquinol. Phylloquinone + NADH + H+ <=> Phylloquinol + NAD+ (R03816, EC 1.6.5.2). Catalysed by NAD(P)H dehydrogenase (quinone): LH20_13500, LH20_18330.
- Glutaminyl-tRNA <=> L-Glutamyl-tRNA(Gln). Glutaminyl-tRNA + L-Glutamate + Orthophosphate + ADP <=> L-Glutamyl-tRNA(Gln) + L-Glutamine + ATP + H2O (R03905, EC 6.3.5.7). Catalysed by aspartyl-tRNA(Asn)/glutamyl-tRNA(Gln) amidotransferase subunit A: gatA (LH20_07975), LH20_19270; aspartyl-tRNA(Asn)/glutamyl-tRNA(Gln) amidotransferase subunit B: gatB (LH20_07980); aspartyl-tRNA(Asn)/glutamyl-tRNA(Gln) amidotransferase subunit C: LH20_07970.
- 3'-CMP <=> Cytidine. 3'-CMP + H2O <=> Cytidine + Orthophosphate (R02370, EC 3.1.3.6). Catalysed by 5'/3'-nucleotidase: LH20_02855.
- 3-Hydroxyisovaleryl-CoA <=> 3-Methylcrotonyl-CoA. 3-Hydroxyisovaleryl-CoA <=> 3-Methylcrotonyl-CoA + H2O (R04137, EC 4.2.1.17). Catalysed by enoyl-CoA hydratase: LH20_18700.
- (2S,3S)-3-Hydroxy-2-methylbutanoyl-CoA <=> 2-Methylbut-2-enoyl-CoA. (2S,3S)-3-Hydroxy-2-methylbutanoyl-CoA <=> 2-Methylbut-2-enoyl-CoA + H2O (R04204, EC 4.2.1.17). Catalysed by enoyl-CoA hydratase: LH20_18700.
- 2-Methylbut-2-enoyl-CoA <=> (S)-2-Methylbutanoyl-CoA. (S)-2-Methylbutanoyl-CoA + Acceptor <=> 2-Methylbut-2-enoyl-CoA + Reduced acceptor (R03172, EC 1.3.8.7). Catalysed by acyl-CoA dehydrogenase: LH20_02215, LH20_12705, LH20_12735, LH20_13295, LH20_13860, LH20_14105, LH20_18130, LH20_18650, LH20_19550, LH20_19600.
- 3-(3-Hydroxyphenyl)propanoic acid <=> 3-(2,3-Dihydroxyphenyl)propanoate. 3-(3-Hydroxyphenyl)propanoic acid + Oxygen + NADH + H+ <=> 3-(2,3-Dihydroxyphenyl)propanoate + H2O + NAD+ (R06786, EC 1.14.13.127). Catalysed by 3-(3-hydroxy-phenyl)propionate hydroxylase: LH20_19515.
- Phenylpropanoate <=> cis-3-(Carboxy-ethyl)-3,5-cyclo-hexadiene-1,2-diol. Phenylpropanoate + Oxygen + NADH + H+ <=> cis-3-(Carboxy-ethyl)-3,5-cyclo-hexadiene-1,2-diol + NAD+ (R06782, EC 1.14.12.19). Catalysed by 3-phenylpropionate/trans-cinnamate dioxygenase ferredoxin reductase component: LH20_06665, LH20_08040.
- 5-Hydroxyindoleacetaldehyde <=> 5-Hydroxyindoleacetate. 5-Hydroxyindoleacetaldehyde + NAD+ + H2O <=> 5-Hydroxyindoleacetate + H+ + NADH (R04903, EC 1.2.1.3). Catalysed by aldehyde dehydrogenase (NAD+): LH20_13080, LH20_16385, LH20_19520.
- L-Selenocystathionine <=> Selenohomocysteine. L-Selenocystathionine + H2O <=> Selenohomocysteine + Ammonia + Pyruvate (R04941, EC 4.4.1.13). Catalysed by cysteine-S-conjugate beta-lyase: LH20_00600, LH20_19740, LH20_19935.
- Selenohomocysteine <=> L-Selenomethionine. Selenohomocysteine + 5-Methyltetrahydropteroyltri-L-glutamate <=> L-Selenomethionine + Tetrahydropteroyltri-L-glutamate (R09365, EC 2.1.1.13, 2.1.1.14). Catalysed by 5-methyltetrahydrofolate--homocysteine methyltransferase: LH20_15725, LH20_15735; 5-methyltetrahydropteroyltriglutamate--homocysteine methyltransferase: LH20_07330.
- L-Selenomethionine <=> Methaneselenol. L-Selenomethionine + H2O <=> Methaneselenol + Ammonia + 2-Oxobutanoate (R04770, EC 4.4.1.11). Catalysed by methionine-gamma-lyase: LH20_02310.
- L-Selenomethionine <=> Selenomethionyl-tRNA(Met). ATP + L-Selenomethionine + tRNA(Met) <=> AMP + Diphosphate + Selenomethionyl-tRNA(Met) (R04773, EC 6.1.1.10). Catalysed by methionyl-tRNA synthetase: LH20_11910.
- Guanosine 3'-phosphate <=> Guanosine. Guanosine 3'-phosphate + H2O <=> Guanosine + Orthophosphate (R02148, EC 3.1.3.6). Catalysed by 5'/3'-nucleotidase: LH20_02855.
- trans-3-Chloroacrylic acid <=> trans-3-Chloroallyl aldehyde. trans-3-Chloroallyl aldehyde + H2O <=> trans-3-Chloroacrylic acid + 2 H+ (R05237, EC 1.2.1.3). Catalysed by aldehyde dehydrogenase (NAD+): LH20_13080, LH20_16385, LH20_19520.
- trans-3-Chloroallyl aldehyde <=> trans-3-Chloro-2-propene-1-ol. trans-3-Chloro-2-propene-1-ol + NAD+ <=> trans-3-Chloroallyl aldehyde + NADH + H+ (R05233, EC 1.1.1.1). Catalysed by S-(hydroxymethyl)glutathione dehydrogenase / alcohol dehydrogenase: LH20_15410, LH20_18655.
- trans-3-Chloro-2-propene-1-ol <=> trans-1,3-Dichloropropene. trans-1,3-Dichloropropene + H2O <=> trans-3-Chloro-2-propene-1-ol + Hydrochloric acid (R05367, EC 3.8.1.5). Catalysed by haloalkane dehalogenase: LH20_01540.
- cis-3-Chloroacrylic acid <=> cis-3-Chloroallyl aldehyde. cis-3-Chloroallyl aldehyde + H2O <=> cis-3-Chloroacrylic acid + 2 H+ (R05238, EC 1.2.1.3). Catalysed by aldehyde dehydrogenase (NAD+): LH20_13080, LH20_16385, LH20_19520.
- cis-3-Chloroallyl aldehyde <=> cis-3-Chloro-2-propene-1-ol. cis-3-Chloro-2-propene-1-ol + NAD+ <=> cis-3-Chloroallyl aldehyde + NADH + H+ (R05234, EC 1.1.1.1). Catalysed by S-(hydroxymethyl)glutathione dehydrogenase / alcohol dehydrogenase: LH20_15410, LH20_18655.
- cis-3-Chloro-2-propene-1-ol <=> cis-1,3-Dichloropropene. cis-1,3-Dichloropropene + H2O <=> cis-3-Chloro-2-propene-1-ol + Hydrochloric acid (R05368, EC 3.8.1.5). Catalysed by haloalkane dehalogenase: LH20_01540.
- Chloroacetic acid <=> Chloroacetaldehyde. Chloroacetaldehyde + NAD+ + H2O <=> Chloroacetic acid + NADH + H+ (R05286, EC 1.2.1.3). Catalysed by aldehyde dehydrogenase (NAD+): LH20_13080, LH20_16385, LH20_19520.
- 2-Chloroethanol <=> 1,2-Dichloroethane. 1,2-Dichloroethane + H2O <=> 2-Chloroethanol + Hydrochloric acid (R05284, EC 3.8.1.5). Catalysed by haloalkane dehalogenase: LH20_01540.
- Adipyl-CoA <=> 5-Carboxy-2-pentenoyl-CoA. Adipyl-CoA + FAD <=> 5-Carboxy-2-pentenoyl-CoA + FADH2 (R06943, EC 1.3.99.-). Catalysed by acyl-CoA dehydrogenase: LH20_06655.
- cis-2-Chloro-4-carboxymethylenebut-2-en-1,4-olide <=> 2-Chloromaleylacetate. cis-2-Chloro-4-carboxymethylenebut-2-en-1,4-olide + H2O <=> 2-Chloromaleylacetate (R05511, EC 3.1.1.45). Catalysed by carboxymethylenebutenolidase: LH20_06455, LH20_14840, LH20_20920.
- Cobalt-precorrin 3 <=> Cobalt-precorrin 4. Cobalt-precorrin 3 + S-Adenosyl-L-methionine <=> Cobalt-precorrin 4 + S-Adenosyl-L-homocysteine (R05809, EC 2.1.1.131). Catalysed by precorrin-3B C17-methyltransferase / cobalt-factor III methyltransferase: LH20_21930.
- L-Allothreonine <=> Glycine. L-Allothreonine <=> Glycine + Acetaldehyde (R06171, EC 4.1.2.48). Catalysed by threonine aldolase: LH20_02370.
- 4'-Hydroxyacetophenone <=> 4-Hydroxyphenyl acetate. 4'-Hydroxyacetophenone + NADPH + H+ + Oxygen <=> 4-Hydroxyphenyl acetate + NADP+ + H2O (R06892, EC 1.14.13.84). Catalysed by 4-hydroxyacetophenone monooxygenase: LH20_19445.
- 1-(1-Alkenyl)-sn-glycero-3-phosphoethanolamine <=> O-1-Alk-1-enyl-2-acyl-sn-glycero-3-phosphoethanolamine. O-1-Alk-1-enyl-2-acyl-sn-glycero-3-phosphoethanolamine + H2O <=> 1-(1-Alkenyl)-sn-glycero-3-phosphoethanolamine + Carboxylate (R07379, EC 3.1.1.4). Catalysed by TAG lipase / steryl ester hydrolase / phospholipase A2 / LPA acyltransferase: LH20_13880.
- 4-Fluoromuconolactone <=> 2-Maleylacetate. 4-Fluoromuconolactone + H2O <=> 2-Maleylacetate + Hydrofluoric acid (R08121, EC 3.1.1.45). Catalysed by carboxymethylenebutenolidase: LH20_06455, LH20_14840, LH20_20920.
- Linamarin <=> Acetone cyanohydrin. Linamarin + H2O <=> Acetone cyanohydrin + beta-D-Glucose (R10040, EC 3.2.1.21). Catalysed by beta-glucosidase: LH20_06945; beta-glucosidase: LH20_06965.
- (S)-2-Aminobutanoate <=> 2-Oxobutanoate. (S)-2-Aminobutanoate + 2-Oxoglutarate <=> 2-Oxobutanoate + L-Glutamate (R10991, EC 2.6.1.42). Catalysed by branched-chain amino acid aminotransferase: LH20_15670.
- (S)-2-Aminobutanoate <=> gamma-L-Glutamyl-L-2-aminobutyrate. ATP + L-Glutamate + (S)-2-Aminobutanoate <=> ADP + Orthophosphate + gamma-L-Glutamyl-L-2-aminobutyrate (R10993, EC 6.3.2.2). Catalysed by glutamate---cysteine ligase: LH20_00240.
- gamma-L-Glutamyl-L-2-aminobutyrate <=> Ophthalmate. ATP + gamma-L-Glutamyl-L-2-aminobutyrate + Glycine <=> ADP + Orthophosphate + Ophthalmate (R10994, EC 6.3.2.3). Catalysed by glutathione synthase: LH20_04370.
- Acyl-[acyl-carrier protein] <=> Acyl phosphate. Acyl-[acyl-carrier protein] + Orthophosphate <=> Acyl phosphate + Acyl-carrier protein (R12240, EC 2.3.1.274). Catalysed by phosphate acyltransferase: LH20_09490.
- Daidzin <=> Daidzein. Daidzin + H2O <=> Daidzein + beta-D-Glucose (R13051, EC 3.2.1.21). Catalysed by beta-glucosidase: LH20_06945; beta-glucosidase: LH20_06965.
- 2-Aminoethylphosphonate <=> Phosphonoacetaldehyde. 2-Aminoethylphosphonate + Oxygen + H2O <=> Phosphonoacetaldehyde + Ammonia + Hydrogen peroxide (R13389, EC 1.5.3.27). Catalysed by 2-(methylaminoethyl)phosphonate oxidase: LH20_01290.
- Acyl-[acyl-carrier protein] + Malonyl-[acyl-carrier protein] <=> 3-Oxoacyl-[acyl-carrier protein] + CO2 + Acyl-carrier protein (R02768, EC 2.3.1.179). Catalysed by 3-oxoacyl-[acyl-carrier-protein] synthase II: LH20_04420.
- 1,3,4,6-Tetrachloro-1,4-cyclohexadiene + H2O <=> 2,4,5-Trichloro-2,5-cyclohexadiene-1-ol + Hydrochloric acid (R05369, EC 3.8.1.5). Catalysed by haloalkane dehalogenase: LH20_01540.
- 2,4,5-Trichloro-2,5-cyclohexadiene-1-ol + H2O <=> 2,5-Dichloro-2,5-cyclohexadiene-1,4-diol + Hydrochloric acid (R05370, EC 3.8.1.5). Catalysed by haloalkane dehalogenase: LH20_01540.

## Other genes on the map
- LH20_12995: peptidase S41 [K00404; EC 7.1.1.9]
- LH20_12990: peptidase S41 [K00405]
- LH20_12980: cytochrome Cbb3 [K00406]
- LH20_12985: Cbb3-type cytochrome oxidase subunit 3 [K00407]
- LH20_10580: ubiquinol-cytochrome c reductase iron-sulfur subunit [K00411; EC 7.1.1.8]
- LH20_10585: cytochrome [K00412]
- LH20_10590: cytochrome [K00413]
- LH20_17320: membrane protein [K00424; EC 7.1.1.7]
- LH20_12335: ATP synthase F0F1 subunit [K02108]
- LH20_12325: ATPase [K02109]
- LH20_12330: ATP synthase subunit [K02110]
- LH20_16905: ATP F0F1 synthase subunit alpha [K02111; EC 7.1.2.2, 7.2.2.1]
- LH20_16915: ATP synthase F0F1 subunit beta [K02112; EC 7.1.2.2, 7.2.2.1]
- LH20_16900: ATP synthase subunit delta [K02113]
- atpC (LH20_16920): ATP synthase F0F1 subunit epsilon [K02114]
- LH20_16910: ATP synthase F0F1 subunit gamma [K02115]
- LH20_09630: cytochrome [K02258]
- LH20_09615: cytochrome [K02274; EC 7.1.1.9]
- LH20_09610: cytochrome [K02275; EC 7.1.1.9]
- LH20_09635: cytochrome B562 [K02276; EC 7.1.1.9]
- LH20_07430: cytochrome o ubiquinol oxidase subunit III [K02299]
- LH20_07435: cytochrome O ubiquinol oxidase [K02300]
- LH20_14545: peptidoglycan glycosyltransferase [K03587; EC 3.4.16.4]
- LH20_07015: peptidoglycan transglycosylase [K03814; EC 2.4.99.28]
- LH20_06515: pyridine nucleotide-disulfide oxidoreductase [K03885; EC 1.6.5.9]
- LH20_06635: penicillin-binding protein 1A [K05366; EC 2.4.99.28, 3.4.16.4]
- LH20_21430: penicillin-binding protein [K05366; EC 2.4.99.28, 3.4.16.4]
- LH20_21725: penicillin-binding protein [K05366; EC 2.4.99.28, 3.4.16.4]
- LH20_18420: penicillin-binding protein [K05367; EC 2.4.99.28]
- LH20_12940: penicillin-binding protein [K05515; EC 3.4.16.4]
- LH20_11925: hypothetical protein [K07258; EC 3.4.16.4]
- LH20_00835: hypothetical protein [K08738]
- LH20_01580: cytochrome c, class I [K08738]
- LH20_22435: hypothetical protein [K08738]
- LH20_16125: epimerase [K28561; EC 1.-.-.-]

Name of this pathway: Metabolic pathways - Sphingopyxis sp. 113P3
KEGG pathway sphp01100

## Modules complete in this genome
- Valine/isoleucine biosynthesis, pyruvate => valine / 2-oxobutanoate => isoleucine (M00019)
- Serine biosynthesis, glycerate-3P => serine (M00020)
- Cysteine biosynthesis, serine => cysteine (M00021)
- Shikimate pathway, phosphoenolpyruvate + erythrose-4P => chorismate (M00022)
- Tryptophan biosynthesis, chorismate => tryptophan (M00023)
- Histidine biosynthesis, PRPP => histidine (M00026)
- Ornithine biosynthesis, glutamate => ornithine (M00028)
- De novo purine biosynthesis, PRPP + glutamine => IMP (M00048)
- Adenine ribonucleotide biosynthesis, IMP => ADP,ATP (M00049)
- Guanine ribonucleotide biosynthesis, IMP => GDP,GTP (M00050)
- Pyrimidine ribonucleotide biosynthesis, UMP => UDP/UTP,CDP/CTP (M00052)
- Cytochrome c oxidase, cbb3-type (M00156)
- Ectoine biosynthesis, aspartate => ectoine (M00033)
- Deoxyribonucleotide biosynthesis, ADP/GDP/CDP/UDP => dATP/dGTP/dCTP/dUTP (M00053)
- beta-Oxidation, acyl-CoA synthesis (M00086)
- Cytochrome bd ubiquinol oxidase (M00153)
- Histidine degradation, histidine => N-formiminoglutamate => glutamate (M00045)
- NADH:quinone oxidoreductase, prokaryotes (M00144)
- Succinate dehydrogenase, prokaryotes (M00149)
- Citrate cycle, first carbon oxidation, oxaloacetate => 2-oxoglutarate (M00010)
- Citrate cycle, second carbon oxidation, 2-oxoglutarate => oxaloacetate (M00011)
- Glyoxylate cycle (M00012)
- Glycolysis, core module involving three-carbon compounds (M00002)
- Gluconeogenesis, oxaloacetate => fructose-6P (M00003)
- PRPP biosynthesis, ribose-5P => PRPP (M00005)
- NAD biosynthesis, aspartate => quinolinate => NAD (M00115)
- Glutathione biosynthesis, glutamate => glutathione (M00118)
- Pentose phosphate pathway, non-oxidative phase, fructose-6P => ribose-5P (M00007)
- Citrate cycle (TCA cycle, Krebs cycle) (M00009)
- Proline biosynthesis, glutamate => proline (M00015)
- Lysine biosynthesis, succinyl-DAP pathway, aspartate => lysine (M00016)
- Threonine biosynthesis, aspartate => homoserine => threonine (M00018)
- Coenzyme A biosynthesis, pantothenate => CoA (M00120)
- Cobalamin biosynthesis, cobyrinate a,c-diamide => cobalamin (M00122)
- Biotin biosynthesis, pimeloyl-ACP/CoA => biotin (M00123)
- Lycopene biosynthesis, geranylgeranyl-PP => lycopene (M00097)
- Acylglycerol degradation (M00098)
- Propanoyl-CoA metabolism, propanoyl-CoA => succinyl-CoA (M00741)
- Cytochrome bc1 complex respiratory unit (M00151)
- Cytochrome c oxidase, prokaryotes (M00155)
- Glycine cleavage system (M00621)
- Cytochrome o ubiquinol oxidase (M00417)
- Assimilatory nitrate reduction, nitrate => ammonia (M00531)
- Isoleucine biosynthesis, threonine => 2-oxobutanoate => isoleucine (M00570)
- F-type ATPase, prokaryotes and chloroplasts (M00157)
- Leucine biosynthesis, 2-oxoisovalerate => 2-oxoisocaproate (M00432)
- Fatty acid biosynthesis, initiation (M00082)
- Fatty acid biosynthesis, elongation (M00083)
- CAM (Crassulacean acid metabolism), dark (M00168)
- Pyruvate oxidation, pyruvate => acetyl-CoA (M00307)
- beta-Oxidation (M00087)
- Phosphatidylethanolamine (PE) biosynthesis, PA => PS => PE (M00093)
- CAM (Crassulacean acid metabolism), light (M00169)
- Arginine biosynthesis, ornithine => arginine (M00844)
- Lipoic acid biosynthesis, plants and bacteria, octanoyl-ACP => dihydrolipoyl-E2/H (M00881)
- Molybdenum cofactor biosynthesis, GTP => molybdenum cofactor (M00880)
- Pyrimidine deoxyribonucleotide biosynthesis, UDP => dTTP (M00938)
- Proline degradation, proline => glutamate (M00970)
- Cobalamin biosynthesis, aerobic, uroporphyrinogen III => precorrin 2 => cobyrinate a,c-diamide (M00925)
- UDP-GlcNAc biosynthesis, prokaryotes, Fru-6P => UDP-GlcNAc (M00909)
- UDP-MurNAc biosynthesis, Fru-6P => UDP-MurNAc (M00995)
- UDP-GlcA/GalA biosynthesis, UDP-Glc => UDP-GlcA => UDP-GalA (M00999)
- UDP-ManNAcA biosynthesis, UDP-GlcNAc => UDP-ManNAcA (M01014)
- Zeaxanthin biosynthesis, lycopene => beta-carotene => zeaxanthin (M01045)
- GDP-Man biosynthesis, Fru-6P => GDP-Man (M01000)

## Related pathways
- Glycolysis / Gluconeogenesis; Citrate cycle (TCA cycle); Pentose phosphate pathway; Pentose and glucuronate interconversions; Fructose and mannose metabolism; Galactose metabolism; Ascorbate and aldarate metabolism; Fatty acid biosynthesis; Fatty acid degradation; Steroid biosynthesis; Ubiquinone and other terpenoid-quinone biosynthesis; Oxidative phosphorylation; Arginine biosynthesis; Purine metabolism; Pyrimidine metabolism; Alanine, aspartate and glutamate metabolism; Glycine, serine and threonine metabolism; Monobactam biosynthesis; Cysteine and methionine metabolism; Valine, leucine and isoleucine degradation; Valine, leucine and isoleucine biosynthesis; Lysine biosynthesis; Lysine degradation; Arginine and proline metabolism; Carbapenem biosynthesis; Histidine metabolism; Tyrosine metabolism; Phenylalanine metabolism; Chlorocyclohexane and chlorobenzene degradation; Benzoate degradation; Fluorobenzoate degradation; Tryptophan metabolism; Phenylalanine, tyrosine and tryptophan biosynthesis; Novobiocin biosynthesis; beta-Alanine metabolism; Taurine and hypotaurine metabolism; Phosphonate and phosphinate metabolism; Selenocompound metabolism; Cyanoamino acid metabolism; D-Amino acid metabolism; Glutathione metabolism; Starch and sucrose metabolism; Amino sugar and nucleotide sugar metabolism; Streptomycin biosynthesis; O-Antigen nucleotide sugar biosynthesis; Exopolysaccharide biosynthesis; Peptidoglycan biosynthesis; Teichoic acid biosynthesis; Glycerolipid metabolism; Inositol phosphate metabolism; Glycerophospholipid metabolism; Ether lipid metabolism; Pyruvate metabolism; Toluene degradation; Chloroalkane and chloroalkene degradation; Naphthalene degradation; Aminobenzoate degradation; Glyoxylate and dicarboxylate metabolism; Nitrotoluene degradation; Propanoate metabolism; Styrene degradation; Butanoate metabolism; C5-Branched dibasic acid metabolism; One carbon pool by folate; Methane metabolism; Carbon fixation by Calvin cycle; Other carbon fixation pathways; Thiamine metabolism; Riboflavin metabolism; Vitamin B6 metabolism; Nicotinate and nicotinamide metabolism; Pantothenate and CoA biosynthesis; Biotin metabolism; Lipoic acid metabolism; Folate biosynthesis; Porphyrin metabolism; Terpenoid backbone biosynthesis; Limonene degradation; Carotenoid biosynthesis; Pinene, camphor and geraniol degradation; Nitrogen metabolism; Sulfur metabolism; Caprolactam degradation; Degradation of flavonoids; Biosynthesis of various plant secondary metabolites; Biosynthesis of unsaturated fatty acids; Biosynthesis of enediyne antibiotics
